beta-Alanine metabolism in Corynebacterium glyciniphilum AJ 3170
Subsystem of KBase model GCF_000626675.1, a genome-scale metabolic model of Corynebacterium glyciniphilum AJ 3170. It holds 5 reactions and 16 genes.
The model file names no subsystems; reactions are grouped by the subsystem or pathway that their identifiers have in BiGG, VMH, KEGG or MetaCyc, so a group may be only a fragment of its pathway.

reaction | equation | compartment | EC | gene rule | PMID
3-Oxopropanoate:NAD+ oxidoreductase (decarboxylating, CoA-acetylating) | NAD + CoA + 3-Oxopropanoate ⇌ NADH + CO2 + Acetyl-CoA | cytosol | 1.2.1.18, 1.2.1.27 | CGLY_RS10710 | -
3-Hydroxypropionyl-CoA hydro-lyase | 3-Hydroxypropanoyl-CoA ⇌ H2O + Acrylyl-CoA | cytosol | 4.2.1.116, 4.2.1.17 | CGLY_RS12585 and CGLY_RS11190 and CGLY_RS02365 and CGLY_RS12595 and CGLY_RS06200 and CGLY_RS11185 and CGLY_RS13060 | -
L-aspartate 1-carboxy-lyase (beta-alanine-forming) | L-Aspartate + H+ → CO2 + beta-Alanine | cytosol | 4.1.1.11, 4.1.1.15 | CGLY_RS13760 | -
3-aminopropanal:NAD+ oxidoreductase | NADH + 2 H+ + beta-Alanine ⇌ H2O + NAD + 3-Aminopropanal | cytosol | 1.2.1.-, 1.2.1.19, 1.2.1.3 | CGLY_RS00785 and CGLY_RS10745 and CGLY_RS00975 and CGLY_RS01585 and CGLY_RS06150 and CGLY_RS12635 | -
(R)-Pantoate:beta-alanine ligase (AMP-forming) | ATP + beta-Alanine + Pantoate → PPi + AMP + 2 H+ + PAN | cytosol | 6.3.2.1 | CGLY_RS13765 | -

Genes: CGLY_RS10710, CGLY_RS12585, CGLY_RS11190, CGLY_RS02365, CGLY_RS12595, CGLY_RS06200, CGLY_RS11185, CGLY_RS13060, CGLY_RS13760, CGLY_RS00785, CGLY_RS10745, CGLY_RS00975, CGLY_RS01585, CGLY_RS06150, CGLY_RS12635, CGLY_RS13765